Cardiolipin Biosynthesis CL(20:4(5Z,8Z,11Z,14Z)/18:2(9Z,12Z)/20:4(5Z,8Z,11Z,14Z)/22:6(4Z,7Z,10Z,13Z,16Z,19Z)) (SMP0029682, PW030559)

Organism: Homo sapiens
Category: Metabolic

Description
Cardiolipin (CL) is an important component of the inner mitochondrial membrane where it constitutes about 20% of the total lipid composition. It is essential for the optimal function of numerous enzymes that are involved in mitochondrial energy metabolism. (Wikipedia) Cardiolipin biosynthesis occurs mainly in the mitochondria, but there also exists an alternative synthesis route for CDP-diacylglycerol that takes place in the endoplasmic reticulum. This second route may supplement this pathway. All membrane-localized enzymes are coloured dark green in the image. First, dihydroxyacetone phosphate (or glycerone phosphate) from glycolysis is used by the cytosolic enzyme glycerol-3-phosphate dehydrogenase [NAD(+)] to synthesize sn-glycerol 3-phosphate. Second, the mitochondrial outer membrane enzyme glycerol-3-phosphate acyltransferase esterifies an acyl-group to the sn-1 position of sn-glycerol 3-phosphate to form 1-acyl-sn-glycerol 3-phosphate (lysophosphatidic acid or LPA). Third, the enzyme 1-acyl-sn-glycerol-3-phosphate acyltransferase converts LPA into phosphatidic acid (PA or 1,2-diacyl-sn-glycerol 3-phosphate) by esterifying an acyl-group to the sn-2 position of the glycerol backbone. PA is then transferred to the inner mitochondrial membrane to continue cardiolipin synthesis. Fourth, magnesium-dependent phosphatidate cytidylyltransferase catalyzes the conversion of PA into CDP-diacylglycerol. Fifth, CDP-diacylglycerol--glycerol-3-phosphate 3-phosphatidyltransferase synthesizes phosphatidylglycerophosphate (PGP). Sixth, phosphatidylglycerophosphatase and protein-tyrosine phosphatase dephosphorylates PGP to form phosphatidylglycerol (PG). Last, cardiolipin synthase catalyzes the synthesis of cardiolipin by transferring a phosphatidyl group from a second CDP-diacylglycerol to PG. It requires a divalent metal cation cofactor.

Proteins
Phosphatidate cytidylyltransferase 2 (CDS2, O95674); Cardiolipin synthase (CRLS1, Q9UJA2); CDP-diacylglycerol--glycerol-3-phosphate 3-phosphatidyltransferase, mitochondrial (PGS1, Q32NB8); Glycerol-3-phosphate acyltransferase 1, mitochondrial (GPAM, Q9HCL2); Glycerol-3-phosphate dehydrogenase [NAD(+)], cytoplasmic (GPD1, P21695); Phosphatidylglycerophosphatase and protein-tyrosine phosphatase 1 (PTPMT1, Q8WUK0); 1-acyl-sn-glycerol-3-phosphate acyltransferase epsilon (AGPAT5, Q9NUQ2)

Metabolites
Arachidonyl-CoA; CDP-DG(20:4(5Z,8Z,11Z,14Z)/18:2(9Z,12Z)); CDP-DG(20:4(5Z,8Z,11Z,14Z)/22:6(4Z,7Z,10Z,13Z,16Z,19Z)); CL(20:4(5Z,8Z,11Z,14Z)/18:2(9Z,12Z)/20:4(5Z,8Z,11Z,14Z)/22:6(4Z,7Z,10Z,13Z,16Z,19Z)); Coenzyme A; Cytidine monophosphate; Cytidine triphosphate; Dihydroxyacetone phosphate; Glycerol 3-phosphate; Hydrogen Ion; LPA(20:4(5Z,8Z,11Z,14Z)/0:0); Linoleoyl-CoA; NAD; NADH; PA(20:4(5Z,8Z,11Z,14Z)/18:2(9Z,12Z)); PG(20:4(5Z,8Z,11Z,14Z)/18:2(9Z,12Z)); PGP(20:4(5Z,8Z,11Z,14Z)/18:2(9Z,12Z)); Phosphate; Pyrophosphate; Water

Steps
1. NADH + Dihydroxyacetone phosphate + Hydrogen Ion => NAD + Glycerol 3-phosphate; catalysed by Glycerol-3-phosphate dehydrogenase [NAD(+)], cytoplasmic (GPD1)
2. Arachidonyl-CoA + Glycerol 3-phosphate => Coenzyme A + LPA(20:4(5Z,8Z,11Z,14Z)/0:0); catalysed by Glycerol-3-phosphate acyltransferase 1, mitochondrial (GPAM)
3. Linoleoyl-CoA + LPA(20:4(5Z,8Z,11Z,14Z)/0:0) => PA(20:4(5Z,8Z,11Z,14Z)/18:2(9Z,12Z)) + Coenzyme A; catalysed by 1-acyl-sn-glycerol-3-phosphate acyltransferase epsilon (AGPAT5)
4. PA(20:4(5Z,8Z,11Z,14Z)/18:2(9Z,12Z)) + Cytidine triphosphate => CDP-DG(20:4(5Z,8Z,11Z,14Z)/18:2(9Z,12Z)) + Pyrophosphate; catalysed by Phosphatidate cytidylyltransferase 2 (CDS2); EC 2.7.7.41
5. CDP-DG(20:4(5Z,8Z,11Z,14Z)/18:2(9Z,12Z)) + Glycerol 3-phosphate => Cytidine monophosphate + PGP(20:4(5Z,8Z,11Z,14Z)/18:2(9Z,12Z)); catalysed by CDP-diacylglycerol--glycerol-3-phosphate 3-phosphatidyltransferase, mitochondrial (PGS1); EC 2.7.8.5
6. Water + PGP(20:4(5Z,8Z,11Z,14Z)/18:2(9Z,12Z)) => PG(20:4(5Z,8Z,11Z,14Z)/18:2(9Z,12Z)) + Phosphate; catalysed by Phosphatidylglycerophosphatase and protein-tyrosine phosphatase 1 (PTPMT1)
7. CDP-DG(20:4(5Z,8Z,11Z,14Z)/22:6(4Z,7Z,10Z,13Z,16Z,19Z)) + PG(20:4(5Z,8Z,11Z,14Z)/18:2(9Z,12Z)) => Cytidine monophosphate + CL(20:4(5Z,8Z,11Z,14Z)/18:2(9Z,12Z)/20:4(5Z,8Z,11Z,14Z)/22:6(4Z,7Z,10Z,13Z,16Z,19Z)); catalysed by Cardiolipin synthase (CRLS1)

Linked pathways
Glycolysis via Dihydroxyacetone phosphate

References
PMID 16678169, PMID 21173190, PMID 22409430, PMID 18238778, PMID 16460752, PMID 24549054, PMID 7772607, PMID 14702039, PMID 17974005